One subsystem of Path2Models BMID000000142068, a genome-scale metabolic model of Chlamydia trachomatis L2b/Ams1: 45 reactions and 36 genes.
The model assigns no subsystems; reactions are grouped by the KEGG pathway of their KEGG reaction, so a group may be only a fragment of its pathway. Arrows are two-way because the pipeline did not curate directions.

1. ATP:UMP phosphotransferase, EC 2.7.4.14, 2.7.4.22, 2.7.4.25, 2.7.4.4
   UDP + ADP ⇌ ATP + UMP(2-)  (intracellular)
   Genes: L2BAMS1_00715 or L2BAMS1_00471 or MetaCyc_GJU4_479_MONOMER or MetaCyc_GJU4_717_MONOMER

2. Uridine 5'-monophosphate phosphohydrolase, EC 3.1.3.1, 3.1.3.2, 3.1.3.25, 3.1.3.31, 3.1.3.5, 3.1.4.16
   H2O + UMP(2-) ⇌ uridine + phosphate  (intracellular)
   Genes: L2BAMS1_00221

3. GTP:uridine 5'-phosphotransferase, EC 2.7.1.48
   H(+) + uridine + GTP ⇌ H(+) + GDP(2-) + UMP(2-)  (intracellular)

4. GTP:cytidine 5'-phosphotransferase, EC 2.7.1.-, 2.7.1.48
   H(+) + cytidine + GTP ⇌ H(+) + GDP(2-) + CMP  (intracellular)

5. Uridine triphosphate pyrophosphohydrolase, EC 3.1.3.31, 3.1.4.1, 3.6.1.19, 3.6.1.23, 3.6.1.8, 3.6.1.9
   H(+) + diphosphate(3-) + UMP(2-) ⇌ UTP (3-) + H2O  (intracellular)
   Genes: L2BAMS1_00635

6. UTP:RNA uridylyltransferase, EC 2.7.7.48, 2.7.7.52, 2.7.7.6
   diphosphate(3-) + A 3'-phosphopolynucleotide ⇌ UTP (3-) + A 3'-phosphopolynucleotide  (intracellular)
   Genes: L2BAMS1_00319 or L2BAMS1_00320 or L2BAMS1_00533

7. polyribonucleotide:phosphate uridylyltransferase, EC 2.7.7.8
   UDP + A 3'-phosphopolynucleotide ⇌ A 3'-phosphopolynucleotide + phosphate  (intracellular)
   Genes: L2BAMS1_00896

8. CTP:RNA cytidylyltransferase (DNA-directed), EC 2.7.7.48, 2.7.7.6
   A 3'-phosphopolynucleotide + CTP(3-) ⇌ diphosphate(3-) + A 3'-phosphopolynucleotide  (intracellular)
   Genes: L2BAMS1_00319 or L2BAMS1_00320 or L2BAMS1_00533

9. polyribonucleotide:phosphate cytidylyltransferase, EC 2.7.7.8
   CDP + A 3'-phosphopolynucleotide ⇌ A 3'-phosphopolynucleotide + phosphate  (intracellular)
   Genes: L2BAMS1_00896

10. Deoxycytidine triphosphate:DNA deoxynucleotidyltransferase (DNA-directed), EC 2.7.7.7
   diphosphate(3-) + DNA ⇌ dCTP(3-) + DNA  (intracellular)
   Genes: L2BAMS1_00049 or L2BAMS1_00078 or L2BAMS1_00188 or L2BAMS1_00266 or L2BAMS1_00344 or L2BAMS1_00517 or L2BAMS1_00562 or L2BAMS1_00572

11. ATP:dCDP phosphotransferase, EC 2.7.4.6
   H(+) + ATP + dCDP ⇌ dCTP(3-) + ADP  (intracellular)
   Genes: L2BAMS1_00525 or MetaCyc_GJU4_531_MONOMER

12. dCTP aminohydrolase, EC 3.5.4.13, 3.5.4.14
   H(+) + H2O + dCTP(3-) ⇌ NH4(+) + dUTP(3-)  (intracellular)
   Genes: L2BAMS1_00041 or MetaCyc_GJU4_41_MONOMER

13. dUTP nucleotidohydrolase, EC 3.6.1.19, 3.6.1.23
   H2O + dUTP(3-) ⇌ H(+) + diphosphate(3-) + dUMP  (intracellular)
   Genes: L2BAMS1_00297 or L2BAMS1_00635 or MetaCyc_GJU4_306_MONOMER

14. ATP:dUMP phosphotransferase, EC 2.7.4.14, 2.7.4.22, 2.7.4.25, 2.7.4.4, 2.7.4.9, 2.7.4.-
   dUDP + ADP ⇌ dUMP + ATP  (intracellular)
   Genes: L2BAMS1_00189

15. 5,10-Methylenetetrahydrofolate:dUMP C-methyltransferase, EC 2.1.1.45
   (6R)-5,10-methylenetetrahydrofolate + dUMP ⇌ dTMP + dihydrofolate(2-)  (intracellular)
   Genes: MetaCyc_GJU4_645_MONOMER

16. ATP:dTMP phosphotransferase, EC 2.7.4.12, 2.7.4.9
   dTDP + ADP ⇌ dTMP + ATP  (intracellular)
   Genes: L2BAMS1_00189 or MetaCyc_GJU4_197_MONOMER

17. Thymidylate 5'-phosphohydrolase, EC 3.1.3.35, 3.1.3.5
   H2O + dTMP ⇌ thymidine + phosphate  (intracellular)
   Genes: L2BAMS1_00221

18. ATP:thymidine 5'-phosphotransferase, EC 2.7.1.21
   H(+) + dTMP + ADP ⇌ ATP + thymidine  (intracellular)

19. thymidine:phosphate deoxy-alpha-D-ribosyltransferase, EC 2.4.2.2, 2.4.2.4
   thymidine + phosphate ⇌ thymine + 2-deoxy-alpha-D-ribose 1-phosphate(2-)  (intracellular)

20. deoxythymidine triphosphate:DNA deoxynucleotidyltransferase (DNA-directed), EC 2.7.7.7
   diphosphate(3-) + DNA ⇌ dTTP(3-) + DNA  (intracellular)
   Genes: L2BAMS1_00049 or L2BAMS1_00078 or L2BAMS1_00188 or L2BAMS1_00266 or L2BAMS1_00344 or L2BAMS1_00517 or L2BAMS1_00562 or L2BAMS1_00572

21. ATP:dTDP phosphotransferase, EC 2.7.4.6
   H(+) + dTDP + ATP ⇌ dTTP(3-) + ADP  (intracellular)
   Genes: L2BAMS1_00525 or MetaCyc_GJU4_531_MONOMER

22. UMP:diphosphate phospho-alpha-D-ribosyltransferase, EC 2.4.2.9
   uracil + 5-phosphoribosyl diphosphate ⇌ diphosphate(3-) + UMP(2-)  (intracellular)

23. ATP:uridine 5'-phosphotransferase, EC 2.7.1.48
   H(+) + ADP + UMP(2-) ⇌ uridine + ATP  (intracellular)

24. Uridine:phosphate alpha-D-ribosyltransferase, EC 2.4.2.2, 2.4.2.3
   uridine + phosphate ⇌ uracil + alpha-D-ribose 1-phosphate(2-)  (intracellular)

25. Cytosine aminohydrolase, EC 3.5.4.1
   H(+) + H2O + cytosine ⇌ NH4(+) + uracil  (intracellular)
   Genes: MetaCyc_GJU4_899_MONOMER

26. CTP aminohydrolase, EC 3.5.4.13
   H(+) + H2O + CTP(3-) ⇌ UTP (3-) + NH4(+)  (intracellular)
   Genes: L2BAMS1_00041

27. UTP:ammonia ligase (ADP-forming), EC 6.3.4.2
   2 H(+) + CTP(3-) + ADP + phosphate ⇌ UTP (3-) + NH4(+) + ATP  (intracellular)
   Genes: L2BAMS1_00184

28. Cytidine aminohydrolase, EC 3.5.4.5
   H(+) + H2O + cytidine ⇌ NH4(+) + uridine  (intracellular)

29. ATP:UDP phosphotransferase, EC 2.7.4.6
   H(+) + UDP + ATP ⇌ UTP (3-) + ADP  (intracellular)
   Genes: L2BAMS1_00525 or MetaCyc_GJU4_531_MONOMER

30. UTP:L-glutamine amido-ligase (ADP-forming), EC 6.3.4.2
   2 H(+) + CTP(3-) + ADP + L-glutamate + phosphate ⇌ UTP (3-) + H2O + ATP + L-glutamine zwitterion  (intracellular)
   Genes: L2BAMS1_00184 or MetaCyc_GJU4_192_MONOMER

31. UTP phosphohydrolase, EC 3.1.3.31, 3.1.3.8, 3.6.1.15, 3.6.1.28, 3.6.1.3, 3.6.1.39, 3.6.1.5, 3.6.1.6, 3.6.1.9, 3.6.3.44, 3.6.4.1, 3.6.4.12, 3.6.4.13, 3.6.4.2, 3.6.4.8, 3.6.4.9
   H(+) + H(+) + UDP + phosphate ⇌ UTP (3-) + H2O  (intracellular)

32. UDP phosphohydrolase, EC 3.1.3.31, 3.6.1.15, 3.6.1.22, 3.6.1.42, 3.6.1.5, 3.6.1.6, 3.6.1.9, 3.6.4.9
   UDP + H2O ⇌ H(+) + UMP(2-) + phosphate  (intracellular)

33. ATP:dUDP phosphotransferase, EC 2.7.4.6
   H(+) + ATP + dUDP ⇌ dUTP(3-) + ADP  (intracellular)
   Genes: L2BAMS1_00525 or MetaCyc_GJU4_531_MONOMER

34. Cytidine-5'-monophosphate phosphohydrolase, EC 3.1.3.1, 3.1.3.2, 3.1.3.5
   H2O + CMP ⇌ cytidine + phosphate  (intracellular)
   Genes: L2BAMS1_00221

35. ATP:cytidine 5'-phosphotransferase, EC 2.7.1.-, 2.7.1.48, 2.7.1.76
   H(+) + CMP + ADP ⇌ ATP + cytidine  (intracellular)

36. 2'-Deoxyuridine 5'-diphosphate:oxidized-thioredoxin 2'-oxidoreductase, EC 1.17.4.1
   thioredoxin + UDP ⇌ thioredoxin disulfide + H2O + dUDP  (intracellular)
   Genes: L2BAMS1_00880 or L2BAMS1_00881 or MetaCyc_GJU4_880_MONOMER or MetaCyc_GJU4_881_MONOMER

37. NADPH:oxidized-thioredoxin oxidoreductase, EC 1.6.4.5, 1.8.1.9
   H(+) + thioredoxin disulfide + NADPH ⇌ thioredoxin + NADP(+)  (intracellular)
   Genes: L2BAMS1_00100 or MetaCyc_GJU4_103_MONOMER

38. 2'-Deoxycytidine diphosphate:oxidized-thioredoxin 2'-oxidoreductase, EC 1.17.4.1
   thioredoxin + CDP ⇌ thioredoxin disulfide + H2O + dCDP  (intracellular)
   Genes: L2BAMS1_00880 or L2BAMS1_00881 or MetaCyc_GJU4_880_MONOMER or MetaCyc_GJU4_881_MONOMER

39. ATP:dCMP phosphotransferase, EC 2.7.4.14, 2.7.4.25, 2.7.4.-
   dCDP + ADP ⇌ dCMP(2-) + ATP  (intracellular)
   Genes: L2BAMS1_00471 or MetaCyc_GJU4_479_MONOMER

40. 2'-Deoxycytidine 5'-monophosphate phosphohydrolase, EC 3.1.3.-, 3.1.3.5
   H2O + dCMP(2-) ⇌ 2'-deoxycytidine + phosphate  (intracellular)
   Genes: L2BAMS1_00221

41. dCDP nucleotidohydrolase, EC 3.6.1.12, 3.6.1.15, 3.6.1.19, 3.6.1.6, 3.6.1.9
   H2O + dCDP ⇌ H(+) + dCMP(2-) + phosphate  (intracellular)
   Genes: L2BAMS1_00471

42. ATP:CDP phosphotransferase, EC 2.7.4.3, 2.7.4.6
   H(+) + CDP + ATP ⇌ CTP(3-) + ADP  (intracellular)
   Genes: L2BAMS1_00525 or MetaCyc_GJU4_531_MONOMER

43. CTP phosphohydrolase, EC 3.1.3.2, 3.1.3.8, 3.1.4.16, 3.1.4.37, 3.6.1.15, 3.6.1.28, 3.6.1.3, 3.6.1.5, 3.6.1.6, 3.6.1.9, 3.6.3.44, 3.6.4.1, 3.6.4.12, 3.6.4.13, 3.6.4.2, 3.6.4.8, 3.6.4.9
   H2O + CTP(3-) ⇌ H(+) + CDP + phosphate  (intracellular)

44. ATP:CMP phosphotransferase, EC 2.7.4.14, 2.7.4.25, 2.7.4.3
   CDP + ADP ⇌ ATP + CMP  (intracellular)
   Genes: L2BAMS1_00471 or MetaCyc_GJU4_479_MONOMER

45. CDP phosphohydrolase, EC 3.1.3.2, 3.1.3.31, 3.1.4.16, 3.1.4.37, 3.6.1.15, 3.6.1.5, 3.6.1.6, 3.6.1.9, 3.6.4.9
   H2O + CDP ⇌ H(+) + CMP + phosphate  (intracellular)

Subsystem: Pyrimidine metabolism